Cardiolipin Biosynthesis CL(20:4(5Z,8Z,11Z,14Z)/20:2(11Z,14Z)/18:4(6Z,9Z,12Z,15Z)/18:0) (SMP0247063)

Organism: Homo sapiens
Category: Metabolite Pathway / Metabolic

Description
Cardiolipin (CL) is an important component of the inner mitochondrial membrane where it constitutes about 20% of the total lipid composition. It is essential for the optimal function of numerous enzymes that are involved in mitochondrial energy metabolism (Wikipedia). Cardiolipin biosynthesis occurs mainly in the mitochondria, but there also exists an alternative synthesis route for CDP-diacylglycerol that takes place in the endoplasmic reticulum. This second route may supplement this pathway. All membrane-localized enzymes are coloured dark green in the image. First, dihydroxyacetone phosphate (or glycerone phosphate) from glycolysis is used by the cytosolic enzyme glycerol-3-phosphate dehydrogenase [NAD(+)] to synthesize sn-glycerol 3-phosphate. Second, the mitochondrial outer membrane enzyme glycerol-3-phosphate acyltransferase esterifies an acyl-group to the sn-1 position of sn-glycerol 3-phosphate to form 1-acyl-sn-glycerol 3-phosphate (lysophosphatidic acid or LPA). Third, the enzyme 1-acyl-sn-glycerol-3-phosphate acyltransferase converts LPA into phosphatidic acid (PA or 1,2-diacyl-sn-glycerol 3-phosphate) by esterifying an acyl-group to the sn-2 position of the glycerol backbone. PA is then transferred to the inner mitochondrial membrane to continue cardiolipin synthesis. Fourth, magnesium-dependent phosphatidate cytidylyltransferase catalyzes the conversion of PA into CDP-diacylglycerol. Fifth, CDP-diacylglycerol--glycerol-3-phosphate 3-phosphatidyltransferase synthesizes phosphatidylglycerophosphate (PGP). Sixth, phosphatidylglycerophosphatase and protein-tyrosine phosphatase dephosphorylates PGP to form phosphatidylglycerol (PG). Last, cardiolipin synthase catalyzes the synthesis of cardiolipin by transferring a phosphatidyl group from a second CDP-diacylglycerol to PG. It requires a divalent metal cation cofactor.

Proteins
Glycerol-3-phosphate dehydrogenase [NAD(+)], cytoplasmic (GPD1, P21695); 1-Acyl-sn-glycerol-3-phosphate acyltransferase epsilon (AGPAT5, Q9NUQ2); Phosphatidate cytidylyltransferase 2 (CDS2, O95674); CDP-diacylglycerol--glycerol-3-phosphate 3-phosphatidyltransferase, mitochondrial (PGS1, Q32NB8); Phosphatidylglycerophosphatase and protein-tyrosine phosphatase 1 (PTPMT1, Q8WUK0); Cardiolipin synthase (CRLS1, Q9UJA2); Glycerol-3-phosphate acyltransferase

Genes in the diagram
GPAM

Metabolites
Arachidonyl-CoA; CDP-DG(20:4(5Z,8Z,11Z,14Z)/20:2(11Z,14Z)); Coenzyme A; Cytidine monophosphate; Cytidine triphosphate; Dihydroxyacetone phosphate; Eicosadienoyl-CoA; Glycerol 3-phosphate; Hydrogen Ion; LysoPA(20:4(5Z,8Z,11Z,14Z)/0:0); NAD; NADH; PA(20:4(5Z,8Z,11Z,14Z)/20:2(11Z,14Z)); PG(16:0/16:0); PGP(20:4(5Z,8Z,11Z,14Z)/20:2(11Z,14Z)); Phosphate; Pyrophosphate; Water

Reactions among these elements
1. Dihydroxyacetone phosphate + NADH => Glycerol 3-phosphate + NAD; catalysed by Glycerol-3-phosphate dehydrogenase [NAD(+)], cytoplasmic (GPD1)
2. Arachidonyl-CoA + Glycerol 3-phosphate => Coenzyme A + LysoPA(20:4(5Z,8Z,11Z,14Z)/0:0); catalysed by Glycerol-3-phosphate acyltransferase (GPAM)
3. LysoPA(20:4(5Z,8Z,11Z,14Z)/0:0) + Eicosadienoyl-CoA => PA(20:4(5Z,8Z,11Z,14Z)/20:2(11Z,14Z)) + Coenzyme A; catalysed by 1-Acyl-sn-glycerol-3-phosphate acyltransferase epsilon (AGPAT5)
4. Cytidine triphosphate + PA(20:4(5Z,8Z,11Z,14Z)/20:2(11Z,14Z)) => Pyrophosphate + CDP-DG(20:4(5Z,8Z,11Z,14Z)/20:2(11Z,14Z)); catalysed by Phosphatidate cytidylyltransferase 2 (CDS2)
5. CDP-DG(20:4(5Z,8Z,11Z,14Z)/20:2(11Z,14Z)) + Glycerol 3-phosphate => PGP(20:4(5Z,8Z,11Z,14Z)/20:2(11Z,14Z)) + Cytidine monophosphate; catalysed by CDP-diacylglycerol--glycerol-3-phosphate 3-phosphatidyltransferase, mitochondrial (PGS1)

References
PMID 16678169, PMID 21173190, PMID 22409430, PMID 18238778, PMID 16460752, PMID 24549054, PMID 7772607, PMID 14702039, PMID 17974005